reconB (resendislab/Modeling_Heterogeneity_Cancer_Metabolism_MICOM): Pyrimidine synthesis
Organism: Homo sapiens
9 reactions and 4 genes.

- H2O + 2 ATP(4-) + hydrogencarbonate + L-glutamine → 2 ADP(3-) + 2 H+ + phosphate + L-glutamate(1-) + carbamoyl phosphate(2-) in the cytoplasm. carbamoyl-phosphate synthase (glutamine-hydrolysing) (EC 6.3.5.5), encoded by CAD.
- L-aspartate(1-) + carbamoyl phosphate(2-) ⇌ H+ + phosphate + N-carbamoyl-L-aspartate(2-) in the cytoplasm. aspartate carbamoyltransferase (reversible) (EC 2.1.3.2), encoded by CAD. PMID 2565865, 8619816.
- H2O + (S)-dihydroorotate ⇌ H+ + N-carbamoyl-L-aspartate(2-) in the cytoplasm. dihydroorotase (EC 3.5.2.3), encoded by CAD. PMID 2565865, 8619816.
- H+ + orotidine 5'-phosphate(3-) → CO2 + UMP(2-) in the cytoplasm. orotidine-5-phosphate decarboxylase (EC 4.1.1.23), encoded by UMPS. PMID 3279416, 6574608, 6893554, 9042911.
- diphosphate(3-) + orotidine 5'-phosphate(3-) ⇌ 5-O-phosphonato-alpha-D-ribofuranosyl diphosphate(5-) + orotate in the cytoplasm. orotate phosphoribosyltransferase (EC 2.4.2.10), encoded by UMPS. PMID 3279416, 6574608, 6893554, 9042911.
- dATP(4-) + dTMP(2-) ⇌ dADP(3-) + dTDP(3-) in the mitochondrion. RE0452 (EC 2.7.4.9), no gene assigned. PMID 8024690.
- dGTP + 2'-deoxyuridine ⇌ H+ + dGDP(2-) + dUMP(2-) in the cytoplasm. RE1530 (EC 2.7.1.21), no gene assigned. PMID 11812127.
- H+ + phosphoenolpyruvate + dTDP(3-) ⇌ pyruvate + dTTP(4-) in the cytoplasm. RE2954 (EC 2.7.1.40), encoded by PKM. PMID 10585400, 8967971.
- coenzyme Q10 [mitochondrion] + (S)-dihydroorotate [cytoplasm] → ubiquinol-10 [mitochondrion] + orotate [cytoplasm]. dihydoorotic acid dehydrogenase (quinone10) (EC 1.3.3.1), encoded by DHODH. PMID 10727948, 9693067. _06-15-05 - EC 1.3.3.1 IT based on Bader et al, 1998, Prot. Expr. Purif,., 13,414-422 (I guess it is ubiquinone but i am not sure ) (needs FMN as cofactor) v(enzyme is located in inner-membrane of mitochondria, reaction take place in cytosol (Fig. 8 Rawls et al PMID: 10727948 )

Genes: CAD, UMPS, PKM, DHODH